One subsystem of SA_300T_an (abzuniga22/gem3), a genome-scale metabolic model of an organism or community that the file does not name: 3 reactions and 11 genes.
The model file names no subsystems; reactions are grouped by the subsystem or pathway that their identifiers have in BiGG, VMH, KEGG or MetaCyc, so a group may be only a fragment of its pathway.

reaction | equation | compartment | EC | gene rule | PMID
glycerol-3-phosphate dehydrogenase (FAD) | Glycerol 3-phosphate + FAD → Dihydroxyacetone phosphate + FADH2 | cytosol | 1.1.5.3, 1.1.99.5 | USA300HOU_1232 | -
ATP synthase (four protons for one ATP) | 4 H+ [extracellular space] + Phosphate [cytosol] + ADP [cytosol] ⇌ 3 H+ [cytosol] + H2O [cytosol] + ATP [cytosol] | several | 3.6.3.14 | USA300HOU_2097 and USA300HOU_2092 and USA300HOU_2096 and USA300HOU_2093 and USA300HOU_2094 and USA300HOU_2100 and USA300HOU_2098 and USA300HOU_2099 and USA300HOU_2095 | -
succinate-semialdehyde dehydrogenase (NADP) | H2O + NADP+ + Succinic semialdehyde → 2 H+ + NADPH + Succinate | cytosol | 1.2.1.16, 1.2.1.79 | USA300HOU_2110 | -

Subsystem: Central Metabolism